One subsystem of SRR9219933.asm1 (Gibbons-Lab/2021_microbiome_course_data), a genome-scale metabolic model of an organism or community that the file does not name: 24 reactions.
The model file names no subsystems; reactions are grouped by the subsystem or pathway that their identifiers have in BiGG, VMH, KEGG or MetaCyc, so a group may be only a fragment of its pathway.

1. 2 5 diketo D gluconate transport via diffusion  extracellular to periplasm
   2,5-diketo-D-gluconate [extracellular space] <-> 2,5-diketo-D-gluconate [periplasm]

2. 3OXOADPt LPAREN ex RPAREN
   3-Oxoadipate [extracellular space] <-> 3-Oxoadipate [periplasm]
   MetaNetX MNXR94968

3. Protocatechuate outher membrane transport
   3,4-Dihydroxybenzoate [extracellular space] <-> 3,4-Dihydroxybenzoate [periplasm]
   MetaNetX MNXR94985

4. 4-Hydroxybenzoate transport (extracellular)
   4-Hydroxybenzoate [extracellular space] <-> 4-Hydroxybenzoate [periplasm]
   MetaNetX MNXR95013

5. 4 Oxopentanoate transport via diffusion
   4 Oxopentanoate [extracellular space] <-> 4 Oxopentanoate [periplasm]

6. Benzyl alcohol transport via diffusion (extraorganism to periplasm)
   Benzyl alcohol [periplasm] <-> Benzyl alcohol [extracellular space]
   MetaNetX MNXR96361

7. Co transport via diffusion (extracellular to periplasm)
   Carbon monoxide [extracellular space] <-> Carbon monoxide [periplasm]
   Genes: none (spontaneous)
   MetaNetX MNXR96863

8. Creatine transport via diffusion  extracellular to periplasm
   Creatine cytosol [extracellular space] <-> Creatine cytosol [periplasm]

9. Creatinine transport via diffusion  extracellular to periplasm
   Creatinine [extracellular space] <-> Creatinine [periplasm]

10. Ferric-dicitrate transport via ton system (extracellular)
   Fe(III)dicitrate [extracellular space] + H+ [periplasm] -> Fe(III)dicitrate [periplasm] + H+ [cytosol]
   MetaNetX MNXR99509

11. Fe-enterobactin transport via ton system (extracellular)
   Fe-enterobactin [extracellular space] + H+ [periplasm] -> Fe-enterobactin [periplasm] + H+ [cytosol]
   MetaNetX MNXR99549

12. Glutarate transport via diffusion  extracellular to periplasm
   Glutarate [extracellular space] <-> Glutarate [periplasm]

13. Bicarbonate transport via diffusion (extracellular to periplasm)
   Bicarbonate [extracellular space] <-> Bicarbonate [periplasm]
   Rhea 28695, 28696; MetaNetX MNXR100484

14. Maltohexaose transport via diffusion (extracellular to periplasm) irreversible
   Maltohexaose [extracellular space] -> Maltohexaose [periplasm]
   MetaNetX MNXR101354

15. MaltoseMaltotriose transport via diffusion (extracellular to periplasm) irreversible
   Maltose [extracellular space] -> Maltose [periplasm]
   Rhea 33171, 33172; MetaNetX MNXR101364

16. Cytosine transport in via diffusion
   5-Methylcytosine [extracellular space] <-> 5-Methylcytosine [periplasm]

17. Phenylethanol transport difusion
   Phenylethyl alcohol [extracellular space] <-> Phenylethyl alcohol [periplasm]

18. R 3 Hydroxy acid transport diffusion C100  extracellular to periplasm
   3 hydroxydecanoic acid [periplasm] <-> 3 hydroxydecanoic acid [extracellular space]

19. R 3 Hydroxy acid transport diffusion C101  extracellular to periplasm
   3 Hydroxy 4Z decenic acid [periplasm] <-> 3 Hydroxy 4Z decenic acid [extracellular space]

20. R 3 Hydroxy acid transport diffusion C140  extracellularperiplasm
   3 Hydroxytetradecanoic acid [periplasm] <-> 3 Hydroxytetradecanoic acid [extracellular space]

21. R 3 Hydroxy acid transport diffusion C60  extracellular to periplasm
   3 hydroxyhexanoic acid [periplasm] <-> 3 hydroxyhexanoic acid [extracellular space]

22. Salmochelin S4 Fe III transport via ton system extracellular
   H+ [periplasm] + Salmochelin-S4-Fe-III [extracellular space] -> H+ [cytosol] + Salmochelin-S4-Fe-III [periplasm]
   MetaNetX MNXR104258

23. Trinitrotoluene transport via diffusion  extracellular to periplasm  irreversible
   2 4 6 Trinitrotoluene [extracellular space] -> 2 4 6 Trinitrotoluene [periplasm]

24. Uridine transport via diffusion (extracellular to periplasm)
   Uridine [extracellular space] <-> Uridine [periplasm]
   MetaNetX MNXR105165

Subsystem: Transport, Outer Membrane